Pathway: Nitrogen cycle - Serratia entomophila
KEGG pathway senp01310
Organism: Serratia entomophila (Prokaryotes > Bacteria > Enterobacteria > Serratia)
Genes are placed on KEGG's reference pathway by orthology. The organism may not use every step.
Only part of this genome's gene assignments is listed here.
Class: Pathway map

This map is essentially the same as map00910 Nitrogen metabolism, but an emphasis here is how chemical compounds are transformed as a biogeochemical cycle and how different microorganisms are involved in specific transformation processes represented by KEGG module M numbers. They include: nitrogen fixation of converting atmospheric nitrogen to ammonia by diazotrophs, such as Rhizobium and Klebsiella, nitrification or oxidation of ammonia to nitrite and nitrate by denitrifying bacteria, such as Nitrosospira, denitrification or reduction of nitrate ultimately to molecular nitrogen by denitrifying bacteria, such as Pseudomonas, dissimilatory nitrate reduction from nitrate to ammonia by many bacteria including Enterobacteria, and annamox or anaerobic ammonium oxidation for conversion of nitrite and ammonium ion directly to molecular nitrogen by certain Planctomycetota. In the nitrogen cycle, eukaryotes are involved only in the energy-consuming assimilatory nitrate reduction. More details of organism groups responsible for each transformation step can be viewed from Taxonomy mapping.

## Dissimilatory nitrate reduction, nitrate => ammonia (module M00530, complete in this genome)
1. Nitrate => Nitrite. Nitrite + Acceptor + H2O <=> Nitrate + Reduced acceptor (R00798, EC 1.7.99.-). Catalysed by nitrate reductase / nitrite oxidoreductase, alpha subunit: KHA73_14215; nitrate reductase / nitrite oxidoreductase, beta subunit: narH (KHA73_14210); nitrate reductase gamma subunit: narI (KHA73_14200). Alternatively: Nitrate + Hydroquinone <=> Nitrite + Quinone + H2O (R09497, EC 1.7.5.1). Catalysed by nitrate reductase / nitrite oxidoreductase, alpha subunit: KHA73_14215; nitrate reductase / nitrite oxidoreductase, beta subunit: narH; nitrate reductase gamma subunit: narI.
2. Nitrite => Ammonia. Ammonia + 3 NAD+ + 2 H2O <=> Nitrite + 3 NADH + 3 H+ (R00787, EC 1.7.1.15). Catalysed by nitrite reductase (NADH) large subunit: nirB (KHA73_00760); nitrite reductase (NADH) small subunit: nirD (KHA73_00755).

## Modules complete in this genome
* Dissimilatory nitrate reduction, nitrate => ammonia (M00530)
